# Phospholipid Biosynthesis CL(15:0cycw5/18:1(9Z)/16:0/16:0) (SMP0121493, PW122801)

Organism: Pseudomonas aeruginosa
Category: Metabolite Pathway / Metabolic
Propagated by homology from SMP0001181

## Summary
Phospholipids are membrane components in P. aeruginosa. All phospholipids contain sn-glycerol-3-phosphate esterified with fatty acids at the sn-1 and sn-2 positions. The reaction starts from a glycerone phosphate (dihydroxyacetone phosphate) produced in glycolysis. The glycerone phosphate is transformed into an sn-glycerol 3-phosphate (glycerol 3 phosphate) by NADPH-driven glycerol-3-phosphate dehydrogenase. sn-Glycerol 3-phosphate is transformed to a 1-acyl-sn-glycerol 3-phosphate (lysophosphatidic acid). This can be achieved by an sn-glycerol-3-phosphate acyltransferase that interacts either with a long-chain acyl-CoA or with an acyl-[acp]. The 1-acyl-sn-glycerol 3-phosphate is transformed into a 1,2-diacyl-sn-glycerol 3-phosphate (phosphatidic acid) through a 1-acylglycerol-3-phosphate O-acyltransferase. This compound is then converted into a CPD-diacylglycerol through a CTP phosphatidate cytididyltransferase. CPD-diacylglycerol can be transformed either into an L-1-phosphatidylserine or an L-1-phosphatidylglycerol-phosphate through a phosphatidylserine synthase or a phosphatidylglycerophosphate synthase, respectively. The L-1-phosphatidylserine transforms into L-1-phosphatidylethanolamine through a phosphatidylserine decarboxylase. On the other hand, L-1-phosphatidylglycerol-phosphate gets transformed into an L-1-phosphatidyl-glycerol through a phosphatidylglycerophosphatase. These 2 products combine to produce a cardiolipin and an ethanolamine. The L-1 phosphatidyl-glycerol can also interact with cardiolipin synthase resulting in a glycerol and a cardiolipin.

## Steps
1. Dihydroxyacetone phosphate + Hydrogen Ion + NADPH => NADP + Glycerol 3-phosphate; catalyst: glycerol-3-phosphate dehydrogenase (aerobic); EC 1.1.1.94
2. Glycerol 3-phosphate + 9,10-Methylenetetradecanoyl-CoA => Coenzyme A + LPA(15:0cycw5/0:0); catalyst: Glycerol-3-phosphate acyltransferase (plsB)
3. LPA(15:0cycw5/0:0) + acyl-[acp] => a holo-[acyl-carrier protein] + PA(15:0cycw5/18:1(9Z)); EC 2.3.1.51
4. Cytidine triphosphate + Hydrogen Ion + PA(15:0cycw5/18:1(9Z)) => CDP-DG(15:0cycw5/18:1(9Z)) + Pyrophosphate
5. L-Serine + CDP-DG(15:0cycw5/18:1(9Z)) => Cytidine monophosphate + Hydrogen Ion + PS(15:0cycw5/18:1(9Z))
6. Hydrogen Ion + PS(15:0cycw5/18:1(9Z)) => Carbon dioxide + PE(15:0cycw5/18:1(9Z)); catalyst: Phosphatidylserine decarboxylase proenzyme (psd)
7. LPA(15:0cycw5/0:0) + Oleoyl-CoA => Coenzyme A + PA(15:0cycw5/18:1(9Z))
8. acyl-[acp] + Glycerol 3-phosphate => a holo-[acyl-carrier protein] + LPA(15:0cycw5/0:0); catalyst: Glycerol-3-phosphate acyltransferase (plsB); EC 2.3.1.15
9. Glycerol 3-phosphate + CDP-DG(16:0/16:0) => Cytidine monophosphate + Hydrogen Ion + PGP(16:0/16:0)
10. Water + PGP(16:0/16:0) => PG(16:0/16:0) + Phosphate; catalyst: phosphatidylglycerophosphatase
11. PG(15:0cycw5/18:1(9Z)) + PG(16:0/16:0) => Glycerol + CL(15:0cycw5/18:1(9Z)/16:0/16:0); catalyst: cardiolipin synthase (clsA); EC 2.7.8.-
12. PG(16:0/16:0) + PE(15:0cycw5/18:1(9Z)) => Ethanolamine + CL(15:0cycw5/18:1(9Z)/16:0/16:0)

## Linked pathways
Glycolysis and Pyruvate Dehydrogenase (SMP0000807) via Dihydroxyacetone phosphate

## Proteins
Cardiolipin synthase A (clsA, B7V5T6); acyl-[acp]; Phosphatidylserine decarboxylase proenzyme (psd, A6VD70); Glycerol-3-phosphate acyltransferase (plsB, B7V2U0)

## Metabolites
9,10-Methylenetetradecanoyl-CoA; CDP-DG(15:0cycw5/18:1(9Z)); CDP-DG(16:0/16:0); CL(15:0cycw5/18:1(9Z)/16:0/16:0); Carbon dioxide; Coenzyme A; Cytidine monophosphate; Cytidine triphosphate; Dihydroxyacetone phosphate; Ethanolamine; Glycerol; Glycerol 3-phosphate; Hydrogen Ion; L-Serine; LPA(15:0cycw5/0:0); NADP; NADPH; Oleoyl-CoA; PA(15:0cycw5/18:1(9Z)); PE(15:0cycw5/18:1(9Z)); PG(15:0cycw5/18:1(9Z)); PG(16:0/16:0); PGP(16:0/16:0); PS(15:0cycw5/18:1(9Z)); Phosphate; Pyrophosphate; Water; a holo-[acyl-carrier protein]

## References
PMID 17038190, PMID 28767643, PMID 8654980, PMID 10984043, PMID 19047519